One subsystem of Rectum.out.p_ctg.gfa.seq.fa.len.circular.fa.058 (ParkinsonLab/ChickenGIT_modeling), a genome-scale metabolic model of an organism or community that the file does not name: 9 reactions and 1 gene.

1. (3R)-3-Hydroxyacyl-CoA:NADP+ oxidoreductase, EC 1.1.1.36
   NADP + (R)-3-Hydroxyacyl-CoA <=> H+ + NADPH + 3-Oxoacyl-CoA  (cytosol)
   Genes: Rectum_out_p_ctg_gfa_seq_fa_len_circular_1053901_1053161

2. 3_Hydroxybutyryl_CoA_reductase, EC 1.1.1.36
   NAD + M_3_Hydroxybutyryl_CoA <=> 2 H+ + NADH + Acetoacetyl-CoA  (cytosol)
   Genes: Rectum_out_p_ctg_gfa_seq_fa_len_circular_1053901_1053161

3. (R)-3-Hydroxybutanoyl-CoA:NADP+ oxidoreductase, EC 1.1.1.36
   H+ + NADPH + Acetoacetyl-CoA => NADP + (R)-3-Hydroxybutanoyl-CoA  (cytosol)
   Genes: Rectum_out_p_ctg_gfa_seq_fa_len_circular_1053901_1053161

4. (S)-3-Hydroxybutanoyl-CoA:NADP+ oxidoreductase, EC 1.1.1.36
   2 H+ + NADPH + Acetoacetyl-CoA => NADP + 3-Hydroxybutanoyl-CoA  (cytosol)
   Genes: Rectum_out_p_ctg_gfa_seq_fa_len_circular_1053901_1053161

5. (3R)-3-Hydroxyacyl-CoA:NADP+ oxidoreductase, EC 1.1.1.36
   H+ + NADPH + 3-Oxodecanoyl-CoA <=> NADP + (R)-Hydroxydecanoyl-CoA  (cytosol)
   Genes: Rectum_out_p_ctg_gfa_seq_fa_len_circular_1053901_1053161

6. (R)-Hydroxyacyl-CoA:NADP oxidoreductase, EC 1.1.1.36
   H+ + NADPH + 3-Oxododecanoyl-CoA <=> NADP + (R)-3-Hydroxydodecanoyl-CoA  (cytosol)
   Genes: Rectum_out_p_ctg_gfa_seq_fa_len_circular_1053901_1053161

7. (3R)-3-Hydroxyacyl-CoA:NADP+ oxidoreductase, EC 1.1.1.36
   H+ + NADPH + 3-Oxotetradecanoyl-CoA <=> NADP + (R)-3-hydroxytetradecanoyl-coa  (cytosol)
   Genes: Rectum_out_p_ctg_gfa_seq_fa_len_circular_1053901_1053161

8. (3R)-3-Hydroxyacyl-CoA:NADP+ oxidoreductase, EC 1.1.1.36
   H+ + NADPH + 3-Oxohexanoyl-CoA <=> NADP + (R)-Hydroxyhexanoyl-CoA  (cytosol)
   Genes: Rectum_out_p_ctg_gfa_seq_fa_len_circular_1053901_1053161

9. (3R)-3-Hydroxyacyl-CoA:NADP+ oxidoreductase, EC 1.1.1.36
   H+ + NADPH + 3-Oxooctanoyl-CoA <=> NADP + (R)-Hydroxyoctanoyl-CoA  (cytosol)
   Genes: Rectum_out_p_ctg_gfa_seq_fa_len_circular_1053901_1053161

Subsystem: PWY-8425